AGORA2 Actinomyces turicensis ACS 279 V Col4: Arginine and proline metabolism
Organism: Actinomyces turicensis ACS 279 V Col4
16 reactions and 11 genes.

1. Arginine deiminase (ARGDA), EC 3.5.3.6
   L-arginine + H2O => L-citrulline + Ammonium  (cytosol)
   Genes: g.28017.CDS.1073 or g.28017.CDS.1073
   MetaNetX MNXR81722

2. Carbamate kinase (CBMKr), EC 2.7.2.2
   ATP + CO2 + Ammonium <=> ADP + Carbamoyl phosphate + 2 H+  (cytosol)
   Genes: g.28017.CDS.1496
   MetaNetX MNXR81878

3. N-acetylornithine carbamoyltransferase (ACOCT), EC 2.1.3.9
   N(2)-acetyl-L-ornithine + Carbamoyl phosphate => N-Acetyl-L-citrulline + phosphate  (cytosol)
   Genes: 883077.3.peg.1216
   MetaNetX MNXR8742

4. L-Erythro-4-Hydroxyglutamate:2-Oxoglutarate Aminotransferase (EHGLAT), EC 2.6.1.1
   2-Oxoglutarate + erythro-4-hydroxy-L-glutamate(1-) => 4-hydroxy-2-oxoglutarate(2-) + L-glutamate  (cytosol)
   Genes: g.28017.CDS.935
   MetaNetX MNXR33771

5. glutamate 5-kinase (GLU5K), EC 2.7.2.11
   ATP + L-glutamate => ADP + L-Glutamate 5-phosphate  (cytosol)
   Genes: 883077.3.1450.peg
   MetaNetX MNXR32778

6. Glutamate-5-semialdehyde dehydrogenase, reversible (G5SDr), EC 1.2.1.41
   L-Glutamate 5-phosphate + H+ + NADPH <=> L-Glutamate 5-semialdehyde + NADP+ + phosphate  (cytosol)
   Genes: 883077.3.1449.peg
   MetaNetX MNXR2454

7. gamma-glutamyl-gamma aminobutyric acid dehydrogenase (GGGABADr), EC 1.2.1.-
   gamma-glutamyl-gamma-butyraldehyde + H2O + NADP+ <=> gamma-glutamyl-gamma aminobutyric acid + 2 H+ + NADPH  (cytosol)
   Genes: g.28017.CDS.245
   MetaNetX MNXR2598

8. Gamma-glutamyl-gamma aminobutyric acid dehydrogenase, NAD (GGGABARr), EC 1.2.1.-
   gamma-glutamyl-gamma-butyraldehyde + H2O + NAD+ <=> gamma-glutamyl-gamma aminobutyric acid + 2 H+ + NADH  (cytosol)
   Genes: g.28017.CDS.245
   MetaNetX MNXR85589

9. methylthioadenosine nucleosidase (MTAN), EC 3.2.2.16
   5-Methylthioadenosine + H2O => 5-Methylthio-D-ribose + Adenine  (cytosol)
   Genes: g.28017.CDS.420 and g.28017.CDS.420
   MetaNetX MNXR3638

10. L-ProlineNADP+ 5-oxidoreductase (P5CRyr), EC 1.5.1.2
   NADP+ + L-proline <=> 1-Pyrroline-5-carboxylate + 2 H+ + NADPH  (cytosol)
   Genes: 883077.3.peg.1097
   MetaNetX MNXR7299

11. L-ProlineNAD+ 5-Oxidoreductase (PRO1x), EC 1.5.1.2, 1.5.99.8
   NAD+ + L-proline => 1-Pyrroline-5-carboxylate + 2 H+ + NADH  (cytosol)
   Genes: g.28017.CDS.1607
   Rhea 14108; KEGG R01248; MetaNetX MNXR102303

12. Proline Dehydrogenase (PROD2), EC 1.5.-.-, 1.5.99.8
   FAD + L-proline => 1-Pyrroline-5-carboxylate + FADH2 + H+  (cytosol)
   Genes: g.28017.CDS.73
   KEGG R10507; MetaNetX MNXR103187

13. Proline dehydrogenase (trans-4-Hydroxy-L-proline) (PROD3), EC 1.5.99.8
   trans-4-hydroxy-L-proline + FAD <=> L-1-Pyrroline-3-hydroxy-5-carboxylate + FADH2 + H+  (cytosol)
   Genes: g.28017.CDS.73
   MetaNetX MNXR85051

14. Succinylarginine dihydrolase (SADH), EC 2.6.1.69
   2 H2O + 2 H+ + N2-Succinyl-L-arginine => CO2 + 2 Ammonium + N2-Succinyl-L-ornithine  (cytosol)
   Genes: g.28017.CDS.1073
   MetaNetX MNXR84149

15. N-succinyl-L-citrulline desuccinylase (spontaneous) (SUCCITRDSs)
   H2O + N-succinyl-L-citrulline => L-citrulline + H+ + Succinate  (cytosol)

16. putative succinylornthine synthesis (hypothetical reaction) (HYPSUCORNS)
   Ornithine + Succinate => H2O + N2-Succinyl-L-ornithine  (cytosol)